One subsystem of 626523.3 (emmamglass/ProbioticsAndWomensHealth), a genome-scale metabolic model of Shuttleworthella satelles DSM 14600: 7 reactions and 6 genes.
The model file names no subsystems; reactions are grouped by the subsystem or pathway that their identifiers have in BiGG, VMH, KEGG or MetaCyc, so a group may be only a fragment of its pathway.
Identifiers like cls:CXIVA_05770 are KEGG genes, often of other species, which seem to stand in for this genome's matching genes.

- H2O + GTP -> 8-amino-2,12,12-trihydroxy-4,4a,5a,6,9,10,11,11a,12,12a-decahydro-[1,3,2]dioxaphosphinino[4',5':5,6]pyrano[3,2-g]pteridine 2-oxide + PPi + H+ in the cytosol. Molybdenum Cofactor Biosynthesis Protein 1 (EC 4.1.99.18), encoded by cls:CXIVA_05770 or mka:MK1540 or dvu:DVU0580.
- Dihydropteroate + ATP + L-Glutamate -> Dihydrofolate + ADP + Phosphate + H+ in the cytosol. 7,8-dihydrofolate synthetase (EC 6.3.2.12, 6.3.2.17), encoded by pxv:FXF36_02330.
- H2O + GTP -> Formamidopyrimidine nucleoside triphosphate + H+ in the cytosol. Gtp 8,9-Hydrolase (EC 3.5.4.16), encoded by fnf:BSQ88_09570.
- H2O + Formamidopyrimidine nucleoside triphosphate <-> 2,5-Diaminopyrimidine nucleoside triphosphate + Formate + H+ in the cytosol. Formamidopyrimidine Nucleoside Triphosphate Amidohydrolase (EC 3.5.4.16), encoded by fnf:BSQ88_09570.
- 2,5-Diaminopyrimidine nucleoside triphosphate <-> 2,5-Diamino-6-(5'-triphosphoryl-3',4'-trihydroxy-2'-oxopentyl)- amino-4-oxopyrimidine in the cytosol. 2,5-Diaminopyrimidine Nucleoside Triphosphate Mutase (EC 3.5.4.16), encoded by fnf:BSQ88_09570.
- 2,5-Diamino-6-(5'-triphosphoryl-3',4'-trihydroxy-2'-oxopentyl)- amino-4-oxopyrimidine -> 7,8-Dihydroneopterin 3'-triphosphate + H2O in the cytosol. 2-Amino-4-Hydroxy-6-(Erythro-1,2,3-Trihydroxypropyl) Dihydropteridine Triphosphate Hydrolase (EC 3.5.4.16), encoded by fnf:BSQ88_09570.
- H2O + 7,8-Dihydroneopterin 3'-triphosphate -> Dihydroneopterin phosphate + PPi + H+ in the cytosol. Dihydroneopterin triphosphate pyrophosphatase (EC 3.6.1.-, 3.6.1.67), encoded by soi:I872_01805.

Subsystem: Folate biosynthesis